A KEGG organism pathway
Organism: Bordetella flabilis (Prokaryotes > Bacteria > Betaproteobacteria > Bordetella) (part 8 of 8)
Genes are placed on KEGG's reference pathway by orthology. The organism may not use every step.

[Further reactions]
4-Hydroxy-2-oxoglutarate <=> Glyoxylate. 4-Hydroxy-2-oxoglutarate <=> Pyruvate + Glyoxylate (R00470, EC 4.1.3.42). Catalysed by 2-dehydro-3-deoxyphosphogluconate aldolase / (4S)-4-hydroxy-2-oxoglutarate aldolase: BAU07_21070.
L-Asparagine <=> L-Aspartate. L-Asparagine + H2O <=> L-Aspartate + Ammonia (R00485, EC 3.5.1.1). Catalysed by L-asparaginase: BAU07_14085, BAU07_25875; L-asparaginase / beta-aspartyl-peptidase: BAU07_18020.
ITP <=> IMP. ITP + H2O <=> IMP + Diphosphate (R00720, EC 3.6.1.66). Catalysed by XTP/dITP diphosphohydrolase: BAU07_11880.
ITP <=> IDP. ATP + IDP <=> ADP + ITP (R00722, EC 2.7.4.6). Catalysed by nucleoside-diphosphate kinase: BAU07_17390.
Ethanol <=> Acetaldehyde. Ethanol + NAD+ <=> Acetaldehyde + NADH + H+ (R00754, EC 1.1.1.1). Catalysed by S-(hydroxymethyl)glutathione dehydrogenase / alcohol dehydrogenase: BAU07_00780.
ADP-ribose <=> D-Ribose 5-phosphate. ADP-ribose + H2O <=> AMP + D-Ribose 5-phosphate (R01054, EC 3.6.1.13, 3.6.1.-). Catalysed by ADP-ribose diphosphatase: BAU07_17595.
O-Acetyl-L-homoserine <=> L-Homocysteine. O-Acetyl-L-homoserine + Hydrogen sulfide <=> L-Homocysteine + Acetate (R01287, EC 2.5.1.49). Catalysed by O-acetylhomoserine (thiol)-lyase: BAU07_09665.
Phenyllactate <=> Phenylpyruvate. Phenyllactate + NAD+ <=> Phenylpyruvate + NADH + H+ (R01370, EC 1.1.1.237). Catalysed by hydroxycarboxylate dehydrogenase B: BAU07_03380.
Phenyllactate <=> Phenylpyruvate. Phenyllactate + NADP+ <=> Phenylpyruvate + NADPH + H+ (R01371, EC 1.1.1.237). Catalysed by hydroxycarboxylate dehydrogenase B: BAU07_03380.
Acyl-[acyl-carrier protein] <=> trans-2,3-Dehydroacyl-[acyl-carrier protein]. Acyl-[acyl-carrier protein] + NADP+ <=> trans-2,3-Dehydroacyl-[acyl-carrier protein] + NADPH + H+ (R01404, EC 1.3.1.10). Catalysed by enoyl-[acyl-carrier protein] reductase I: BAU07_22340.
5-Methylcytosine <=> Thymine. 5-Methylcytosine + H2O <=> Thymine + Ammonia (R01411, EC 3.5.4.1). Catalysed by cytosine/creatinine deaminase: BAU07_12920.
D-Xylonate <=> 2-Dehydro-3-deoxy-D-xylonate. D-Xylonate <=> 2-Dehydro-3-deoxy-D-xylonate + H2O (R02429, EC 4.2.1.82). Catalysed by xylonate dehydratase: BAU07_00830.
Cob(I)alamin <=> Cobamide coenzyme. ATP + Cob(I)alamin <=> Triphosphate + Cobamide coenzyme (R01492, EC 2.5.1.17). Catalysed by cob(I)alamin adenosyltransferase: BAU07_24740.
Deoxycytidine <=> dCMP. dCMP + H2O <=> Deoxycytidine + Orthophosphate (R01664, EC 3.1.3.5). Catalysed by 5'-nucleotidase: BAU07_01775; 5'/3'-nucleotidase: BAU07_11295.
Pyridoxal <=> Pyridoxine. Pyridoxine + NADP+ <=> Pyridoxal + NADPH + H+ (R01708, EC 1.1.1.65). Catalysed by pyridoxine 4-dehydrogenase: BAU07_13360.
Pyridoxal <=> Pyridoxamine. Pyridoxamine + H2O + Oxygen <=> Pyridoxal + Ammonia + Hydrogen peroxide (R01710, EC 1.4.3.5). Catalysed by pyridoxamine 5'-phosphate oxidase: BAU07_21120.
Pyridoxal <=> Pyridoxine. Pyridoxine + Oxygen <=> Pyridoxal + Hydrogen peroxide (R01711, EC 1.4.3.5). Catalysed by pyridoxamine 5'-phosphate oxidase: BAU07_21120.
(R)-S-Lactoylglutathione <=> (R)-Lactate. (R)-S-Lactoylglutathione + H2O <=> Glutathione + (R)-Lactate (R01736, EC 3.1.2.6). Catalysed by hydroxyacylglutathione hydrolase: BAU07_22330.
2-Keto-D-gluconic acid <=> D-Gluconic acid. D-Gluconic acid + FAD <=> 2-Keto-D-gluconic acid + FADH2 (R01741, EC 1.1.99.3). Catalysed by gluconate 2-dehydrogenase alpha chain: BAU07_19150; gluconate 2-dehydrogenase gamma chain: BAU07_19155.
O-Acetyl-L-homoserine <=> L-Homoserine. Acetyl-CoA + L-Homoserine <=> CoA + O-Acetyl-L-homoserine (R01776, EC 2.3.1.31). Catalysed by homoserine O-acetyltransferase/O-succinyltransferase: BAU07_23335.
O-Acetyl-L-homoserine <=> L-Homocysteine. O-Acetyl-L-homoserine + Thiosulfate + Thioredoxin + H+ <=> L-Homocysteine + Sulfite + Thioredoxin disulfide + Acetate (R02026). Catalysed by O-acetylhomoserine (thiol)-lyase: BAU07_09665.
Imidazole-4-acetaldehyde <=> Imidazole-4-acetate. Imidazole-4-acetaldehyde + NAD+ + H2O <=> Imidazole-4-acetate + NADH + H+ (R04065, EC 1.2.1.3). Catalysed by aldehyde dehydrogenase (NAD+): BAU07_00300.
N-Methylhistamine <=> Methylimidazole acetaldehyde. N-Methylhistamine + H2O + Oxygen <=> Methylimidazole acetaldehyde + Ammonia + Hydrogen peroxide (R04674, EC 1.4.3.4). Catalysed by monoamine oxidase: BAU07_09140.
(S)-Lactaldehyde <=> Methylglyoxal. (S)-Lactaldehyde + NAD+ <=> Methylglyoxal + NADH + H+ (R10715, EC 1.1.1.6). Catalysed by glycerol dehydrogenase: BAU07_10940.
Nicotinamide-beta-riboside <=> Nicotinamide D-ribonucleotide. Nicotinamide D-ribonucleotide + H2O <=> Nicotinamide-beta-riboside + Orthophosphate (R02323, EC 3.1.3.5). Catalysed by 5'-nucleotidase: BAU07_01775; 5'/3'-nucleotidase: BAU07_11295.
Nicotinamide D-ribonucleotide <=> NAD+. NAD+ + H2O <=> AMP + Nicotinamide D-ribonucleotide (R00103, EC 3.6.1.22). Catalysed by NAD+ diphosphatase: BAU07_01510.
Nicotinamide D-ribonucleotide <=> NAD+. ATP + Nicotinamide D-ribonucleotide <=> Diphosphate + NAD+ (R00137, EC 2.7.7.18). Catalysed by nicotinate-nucleotide adenylyltransferase: BAU07_09365.
Nicotinamide D-ribonucleotide <=> Nicotinate D-ribonucleotide. Nicotinamide D-ribonucleotide + H2O <=> Nicotinate D-ribonucleotide + Ammonia (R02322, EC 3.5.1.42). Catalysed by nicotinamide-nucleotide amidase: BAU07_02950, BAU07_08555.
2-Dehydro-3-deoxy-L-rhamnonate <=> 2,4-Diketo-3-deoxy-L-fuconate. 2-Dehydro-3-deoxy-L-rhamnonate + NAD+ <=> 2,4-Diketo-3-deoxy-L-fuconate + NADH + H+ (R11339, EC 1.1.1.401). Catalysed by 2-dehydro-3-deoxy-L-rhamnonate dehydrogenase (NAD+): BAU07_03410, BAU07_08710.
2,4-Diketo-3-deoxy-L-fuconate <=> (S)-Lactate. 2,4-Diketo-3-deoxy-L-fuconate + H2O <=> (S)-Lactate + Pyruvate (R10691, EC 3.7.1.26). Catalysed by 2,4-didehydro-3-deoxy-L-rhamnonate hydrolase: BAU07_03000, BAU07_12095.
Deoxyuridine <=> dUMP. dUMP + H2O <=> Deoxyuridine + Orthophosphate (R02102, EC 3.1.3.5). Catalysed by 5'-nucleotidase: BAU07_01775; 5'/3'-nucleotidase: BAU07_11295.
(R)-Lactaldehyde <=> Methylglyoxal. (R)-Lactaldehyde + NAD+ <=> Methylglyoxal + NADH + H+ (R02527, EC 1.1.1.79). Catalysed by glyoxylate/hydroxypyruvate reductase: BAU07_05805.
(R)-S-Lactoylglutathione <=> Methylglyoxal. (R)-S-Lactoylglutathione <=> Glutathione + Methylglyoxal (R02530, EC 4.4.1.5). Catalysed by lactoylglutathione lyase: BAU07_20310.
beta-D-Fructose 6-phosphate <=> alpha-D-Glucose 6-phosphate. alpha-D-Glucose 6-phosphate <=> beta-D-Fructose 6-phosphate (R02740, EC 5.3.1.9). Catalysed by transaldolase / glucose-6-phosphate isomerase: BAU07_05550.
3-Oxoacyl-[acyl-carrier protein] <=> (3R)-3-Hydroxyacyl-[acyl-carrier protein]. (3R)-3-Hydroxyacyl-[acyl-carrier protein] + NADP+ <=> 3-Oxoacyl-[acyl-carrier protein] + NADPH + H+ (R02767, EC 1.1.1.100). Catalysed by 3-oxoacyl-[acyl-carrier protein] reductase: BAU07_01175, BAU07_03095, BAU07_04200, BAU07_09060, BAU07_09235, BAU07_10885, BAU07_10895, BAU07_11020, BAU07_11205, BAU07_12805, BAU07_12870, BAU07_13805, BAU07_16455, fabG.
(3R)-3-Hydroxyacyl-[acyl-carrier protein] <=> trans-2,3-Dehydroacyl-[acyl-carrier protein]. (3R)-3-Hydroxyacyl-[acyl-carrier protein] <=> trans-2,3-Dehydroacyl-[acyl-carrier protein] + H2O (R10208, EC 4.2.1.59). Catalysed by 3-hydroxyacyl-[acyl-carrier-protein] dehydratase: BAU07_15055.
UDP-N-acetylmuramoyl-L-alanine <=> UDP-N-acetylmuramoyl-L-alanyl-D-glutamate. ATP + UDP-N-acetylmuramoyl-L-alanine + D-Glutamate <=> ADP + Orthophosphate + UDP-N-acetylmuramoyl-L-alanyl-D-glutamate (R02783, EC 6.3.2.9). Catalysed by UDP-N-acetylmuramoylalanine--D-glutamate ligase: BAU07_05970.
UDPMurNAc(oyl-L-Ala-D-gamma-Glu-L-Lys-D-Ala-D-Ala) <=> MurAc(oyl-L-Ala-D-gamma-Glu-L-Lys-D-Ala-D-Ala)-diphospho-undecaprenol. UDPMurNAc(oyl-L-Ala-D-gamma-Glu-L-Lys-D-Ala-D-Ala) + di-trans,poly-cis-Undecaprenyl phosphate <=> UMP + MurAc(oyl-L-Ala-D-gamma-Glu-L-Lys-D-Ala-D-Ala)-diphospho-undecaprenol (R05629, EC 2.7.8.13). Catalysed by phospho-N-acetylmuramoyl-pentapeptide-transferase: BAU07_05965.
MurAc(oyl-L-Ala-D-gamma-Glu-L-Lys-D-Ala-D-Ala)-diphospho-undecaprenol <=> Undecaprenyl-diphospho-N-acetylmuramoyl-(N-acetylglucosamine)-L-alanyl-gamma-D-glutamyl-L-lysyl-D-alanyl-D-alanine. MurAc(oyl-L-Ala-D-gamma-Glu-L-Lys-D-Ala-D-Ala)-diphospho-undecaprenol + UDP-N-acetyl-alpha-D-glucosamine <=> Undecaprenyl-diphospho-N-acetylmuramoyl-(N-acetylglucosamine)-L-alanyl-gamma-D-glutamyl-L-lysyl-D-alanyl-D-alanine + UDP (R05662, EC 2.4.1.227). Catalysed by UDP-N-acetylglucosamine--N-acetylmuramyl-(pentapeptide) pyrophosphoryl-undecaprenol N-acetylglucosamine transferase: BAU07_05980.
XTP <=> Xanthosine 5'-phosphate. XTP + H2O <=> Xanthosine 5'-phosphate + Diphosphate (R02720, EC 3.6.1.66). Catalysed by XTP/dITP diphosphohydrolase: BAU07_11880.
5-Hydroxyindoleacetaldehyde <=> Serotonin. Serotonin + H2O + Oxygen <=> 5-Hydroxyindoleacetaldehyde + Ammonia + Hydrogen peroxide (R02908, EC 1.4.3.4). Catalysed by monoamine oxidase: BAU07_09140.
Pantetheine <=> Pantetheine 4'-phosphate. ATP + Pantetheine <=> ADP + Pantetheine 4'-phosphate (R02971, EC 2.7.1.33). Catalysed by type III pantothenate kinase: BAU07_24820.
UDP-N-acetylmuramoyl-L-alanine <=> UDP-N-acetylmuramate. ATP + UDP-N-acetylmuramate + L-Alanine <=> ADP + Orthophosphate + UDP-N-acetylmuramoyl-L-alanine (R03193, EC 6.3.2.8). Catalysed by UDP-N-acetylmuramate--alanine ligase: BAU07_05985.
4-Trimethylammoniobutanal <=> 4-Trimethylammoniobutanoate. 4-Trimethylammoniobutanal + NAD+ + H2O <=> 4-Trimethylammoniobutanoate + NADH + H+ (R03283, EC 1.2.1.3). Catalysed by aldehyde dehydrogenase (NAD+): BAU07_00300.
2-Carboxy-2,5-dihydro-5-oxofuran-2-acetate <=> 3-Carboxy-cis,cis-muconate (R03307, EC 5.5.1.2). Catalysed by 3-carboxy-cis,cis-muconate cycloisomerase: BAU07_11800, BAU07_15810.
3-Carboxy-cis,cis-muconate <=> 3,4-Dihydroxybenzoate. 3,4-Dihydroxybenzoate + Oxygen <=> 3-Carboxy-cis,cis-muconate (R01631, EC 1.13.11.3). Catalysed by protocatechuate 3,4-dioxygenase, alpha subunit: BAU07_15805; protocatechuate 3,4-dioxygenase, beta subunit: BAU07_15800.
(R)-3-(4-Hydroxyphenyl)lactate <=> 3-(4-Hydroxyphenyl)pyruvate. (R)-3-(4-Hydroxyphenyl)lactate + NAD+ <=> 3-(4-Hydroxyphenyl)pyruvate + NADH + H+ (R03337, EC 1.1.1.237). Catalysed by hydroxycarboxylate dehydrogenase B: BAU07_03380.
(R)-3-(4-Hydroxyphenyl)lactate <=> 3-(4-Hydroxyphenyl)pyruvate. (R)-3-(4-Hydroxyphenyl)lactate + NADP+ <=> 3-(4-Hydroxyphenyl)pyruvate + NADPH + H+ (R03339, EC 1.1.1.237). Catalysed by hydroxycarboxylate dehydrogenase B: BAU07_03380.
3-(2,3-Dihydroxyphenyl)propanoate <=> 2-Hydroxy-6-oxonona-2,4-diene-1,9-dioate. 3-(2,3-Dihydroxyphenyl)propanoate + Oxygen <=> 2-Hydroxy-6-oxonona-2,4-diene-1,9-dioate (R04376, EC 1.13.11.16). Catalysed by 2,3-dihydroxyphenylpropionate 1,2-dioxygenase: BAU07_16280.
2-Carboxy-2,5-dihydro-5-oxofuran-2-acetate <=> 2-Oxo-2,3-dihydrofuran-5-acetate. 2-Carboxy-2,5-dihydro-5-oxofuran-2-acetate <=> 2-Oxo-2,3-dihydrofuran-5-acetate + CO2 (R03470, EC 4.1.1.44). Catalysed by 4-carboxymuconolactone decarboxylase: BAU07_07860, BAU07_09680, BAU07_13125, BAU07_19580, BAU07_25230; 3-oxoadipate enol-lactonase / 4-carboxymuconolactone decarboxylase: BAU07_15815.
3'-AMP <=> Adenosine. 3'-AMP + H2O <=> Adenosine + Orthophosphate (R01562, EC 3.1.3.6). Catalysed by 5'/3'-nucleotidase: BAU07_11295.
3'-UMP <=> Uridine. 3'-UMP + H2O <=> Uridine + Orthophosphate (R01877, EC 3.1.3.6). Catalysed by 5'/3'-nucleotidase: BAU07_11295.
Carbamate <=> Carbamoyl phosphate. ATP + Carbamate <=> ADP + Carbamoyl phosphate (R01395, EC 6.3.5.5). Catalysed by carbamoyl-phosphate synthase large subunit: BAU07_20095; carbamoyl-phosphate synthase small subunit: BAU07_20100.
Hydrogen selenide <=> Selenophosphoric acid. ATP + Hydrogen selenide + H2O <=> AMP + Selenophosphoric acid + Orthophosphate (R03595, EC 2.7.9.3). Catalysed by selenide, water dikinase: BAU07_24525.
Glutaminyl-tRNA <=> L-Glutamine. ATP + L-Glutamine + tRNA(Gln) <=> AMP + Diphosphate + Glutaminyl-tRNA (R03652, EC 6.1.1.18). Catalysed by glutaminyl-tRNA synthetase: BAU07_21000.
Aminoacetone <=> Methylglyoxal. Aminoacetone + H2O + Oxygen <=> Methylglyoxal + Ammonia + Hydrogen peroxide (R02529, EC 1.4.3.4). Catalysed by monoamine oxidase: BAU07_09140.
Phylloquinone <=> Phylloquinol. Phylloquinone + NADH + H+ <=> Phylloquinol + NAD+ (R03816, EC 1.6.5.2). Catalysed by NAD(P)H dehydrogenase (quinone): BAU07_10675; NAD(P)H dehydrogenase (quinone): BAU07_05300.
Glutaminyl-tRNA <=> L-Glutamyl-tRNA(Gln). Glutaminyl-tRNA + L-Glutamate + Orthophosphate + ADP <=> L-Glutamyl-tRNA(Gln) + L-Glutamine + ATP + H2O (R03905, EC 6.3.5.7). Catalysed by aspartyl-tRNA(Asn)/glutamyl-tRNA(Gln) amidotransferase subunit A: BAU07_08600, BAU07_13175, BAU07_23295; aspartyl-tRNA(Asn)/glutamyl-tRNA(Gln) amidotransferase subunit B: gatB (BAU07_23300); aspartyl-tRNA(Asn)/glutamyl-tRNA(Gln) amidotransferase subunit C: BAU07_23290.
3'-CMP <=> Cytidine. 3'-CMP + H2O <=> Cytidine + Orthophosphate (R02370, EC 3.1.3.6). Catalysed by 5'/3'-nucleotidase: BAU07_11295.
Chloranil <=> Tetrachlorohydroquinone. Tetrachlorohydroquinone + NAD+ <=> Chloranil + NADH + H+ (R11585, EC 1.1.1.404). Catalysed by tetrachlorobenzoquinone reductase: BAU07_13835.
2-Hydroxyglutarate <=> 2-Hydroxyglutaryl-CoA. Acetyl-CoA + 2-Hydroxyglutarate <=> Acetate + 2-Hydroxyglutaryl-CoA (R04000, EC 2.8.3.12). Catalysed by glutaconate CoA-transferase, subunit A: BAU07_14230; glutaconate CoA-transferase, subunit B: BAU07_14235.
3-Hydroxyisovaleryl-CoA <=> 3-Methylcrotonyl-CoA. 3-Hydroxyisovaleryl-CoA <=> 3-Methylcrotonyl-CoA + H2O (R04137, EC 4.2.1.17). Catalysed by enoyl-CoA hydratase: BAU07_23880.
2-Aminoethylphosphonate <=> Phosphonoacetaldehyde. 2-Aminoethylphosphonate + Pyruvate <=> Phosphonoacetaldehyde + L-Alanine (R04152, EC 2.6.1.37). Catalysed by 2-aminoethylphosphonate-pyruvate transaminase: BAU07_20305.
(2S,3S)-3-Hydroxy-2-methylbutanoyl-CoA <=> 2-Methylbut-2-enoyl-CoA. (2S,3S)-3-Hydroxy-2-methylbutanoyl-CoA <=> 2-Methylbut-2-enoyl-CoA + H2O (R04204, EC 4.2.1.17). Catalysed by enoyl-CoA hydratase: BAU07_23880.
2-Methylbut-2-enoyl-CoA <=> (S)-2-Methylbutanoyl-CoA. (S)-2-Methylbutanoyl-CoA + Acceptor <=> 2-Methylbut-2-enoyl-CoA + Reduced acceptor (R03172, EC 1.3.8.7). Catalysed by acyl-CoA dehydrogenase: BAU07_00035, BAU07_03145, BAU07_22930, BAU07_23715.
2-Pyrone-4,6-dicarboxylate <=> (1E)-4-Oxobut-1-ene-1,2,4-tricarboxylate. 2-Pyrone-4,6-dicarboxylate + H2O <=> (1E)-4-Oxobut-1-ene-1,2,4-tricarboxylate (R04277, EC 3.1.1.57). Catalysed by 2-pyrone-4,6-dicarboxylate lactonase: BAU07_03750, BAU07_04035, BAU07_04450, BAU07_16320, BAU07_19595.
(1E)-4-Oxobut-1-ene-1,2,4-tricarboxylate <=> (1E,3E)-4-Hydroxybuta-1,3-diene-1,2,4-tricarboxylate (R07839, EC 5.3.2.8). Catalysed by 4-oxalomesaconate tautomerase: BAU07_13775.
O-1-Alk-1-enyl-2-acyl-sn-glycero-3-phosphoethanolamine <=> 1-Alkenyl-2-acylglycerol. O-1-Alk-1-enyl-2-acyl-sn-glycero-3-phosphoethanolamine + H2O <=> 1-Alkenyl-2-acylglycerol + Ethanolamine phosphate (R07381, EC 3.1.4.3). Catalysed by phospholipase C: BAU07_10540, BAU07_13555.
4-Carboxy-4-hydroxy-2-oxoadipate <=> (1E)-4-Oxobut-1-ene-1,2,4-tricarboxylate. 4-Carboxy-4-hydroxy-2-oxoadipate <=> (1E)-4-Oxobut-1-ene-1,2,4-tricarboxylate + H2O (R04478, EC 4.2.1.83). Catalysed by 4-oxalmesaconate hydratase: BAU07_13780.
Phenylpropanoate <=> cis-3-(Carboxy-ethyl)-3,5-cyclo-hexadiene-1,2-diol. Phenylpropanoate + Oxygen + NADH + H+ <=> cis-3-(Carboxy-ethyl)-3,5-cyclo-hexadiene-1,2-diol + NAD+ (R06782, EC 1.14.12.19). Catalysed by 3-phenylpropionate/trans-cinnamate dioxygenase ferredoxin reductase component: BAU07_14165, BAU07_22110; 3-phenylpropionate/trans-cinnamate dioxygenase ferredoxin component: BAU07_14160.
5-Hydroxyindoleacetaldehyde <=> 5-Hydroxyindoleacetate. 5-Hydroxyindoleacetaldehyde + NAD+ + H2O <=> 5-Hydroxyindoleacetate + H+ + NADH (R04903, EC 1.2.1.3). Catalysed by aldehyde dehydrogenase (NAD+): BAU07_00300.
5-Hydroxykynurenamine <=> 4,6-Dihydroxyquinoline. 5-Hydroxykynurenamine + H2O + Oxygen <=> 4,6-Dihydroxyquinoline + Ammonia + Hydrogen peroxide + H2O (R04908, EC 1.4.3.4). Catalysed by monoamine oxidase: BAU07_09140.
5-Hydroxykynurenamine <=> 5-Hydroxykynurenine. 5-Hydroxykynurenamine + CO2 <=> 5-Hydroxykynurenine (R04909, EC 4.1.1.28). Catalysed by aromatic-L-amino-acid/L-tryptophan decarboxylase: BAU07_19325.
L-Selenocystathionine <=> Selenohomocysteine. L-Selenocystathionine + H2O <=> Selenohomocysteine + Ammonia + Pyruvate (R04941, EC 4.4.1.13). Catalysed by cysteine-S-conjugate beta-lyase: BAU07_00430, BAU07_12680, BAU07_12900, BAU07_13630.
Selenohomocysteine <=> L-Selenomethionine. Selenohomocysteine + 5-Methyltetrahydropteroyltri-L-glutamate <=> L-Selenomethionine + Tetrahydropteroyltri-L-glutamate (R09365, EC 2.1.1.13, 2.1.1.14). Catalysed by 5-methyltetrahydrofolate--homocysteine methyltransferase: BAU07_23575; 5-methyltetrahydropteroyltriglutamate--homocysteine methyltransferase: BAU07_03855, BAU07_17010.
L-Selenomethionine <=> Selenomethionyl-tRNA(Met). ATP + L-Selenomethionine + tRNA(Met) <=> AMP + Diphosphate + Selenomethionyl-tRNA(Met) (R04773, EC 6.1.1.10). Catalysed by methionyl-tRNA synthetase: metG (BAU07_02590).
Guanosine 3'-phosphate <=> Guanosine. Guanosine 3'-phosphate + H2O <=> Guanosine + Orthophosphate (R02148, EC 3.1.3.6). Catalysed by 5'/3'-nucleotidase: BAU07_11295.
trans-3-Chloroacrylic acid <=> trans-3-Chloroallyl aldehyde. trans-3-Chloroallyl aldehyde + H2O <=> trans-3-Chloroacrylic acid + 2 H+ (R05237, EC 1.2.1.3). Catalysed by aldehyde dehydrogenase (NAD+): BAU07_00300.
trans-3-Chloroallyl aldehyde <=> trans-3-Chloro-2-propene-1-ol. trans-3-Chloro-2-propene-1-ol + NAD+ <=> trans-3-Chloroallyl aldehyde + NADH + H+ (R05233, EC 1.1.1.1). Catalysed by S-(hydroxymethyl)glutathione dehydrogenase / alcohol dehydrogenase: BAU07_00780.
cis-3-Chloroacrylic acid <=> cis-3-Chloroallyl aldehyde. cis-3-Chloroallyl aldehyde + H2O <=> cis-3-Chloroacrylic acid + 2 H+ (R05238, EC 1.2.1.3). Catalysed by aldehyde dehydrogenase (NAD+): BAU07_00300.
cis-3-Chloroallyl aldehyde <=> cis-3-Chloro-2-propene-1-ol. cis-3-Chloro-2-propene-1-ol + NAD+ <=> cis-3-Chloroallyl aldehyde + NADH + H+ (R05234, EC 1.1.1.1). Catalysed by S-(hydroxymethyl)glutathione dehydrogenase / alcohol dehydrogenase: BAU07_00780.
Chloroacetic acid <=> Chloroacetaldehyde. Chloroacetaldehyde + NAD+ + H2O <=> Chloroacetic acid + NADH + H+ (R05286, EC 1.2.1.3). Catalysed by aldehyde dehydrogenase (NAD+): BAU07_00300.
Chloroacetic acid <=> Glycolate. Chloroacetic acid + H2O <=> Glycolate + Hydrochloric acid (R05287, EC 3.8.1.2, 3.8.1.3). Catalysed by 2-haloacid dehalogenase: BAU07_00975, BAU07_06620, BAU07_21620; haloacetate dehalogenase: BAU07_23170.
Adipyl-CoA <=> 5-Carboxy-2-pentenoyl-CoA. Adipyl-CoA + FAD <=> 5-Carboxy-2-pentenoyl-CoA + FADH2 (R06943, EC 1.3.99.-). Catalysed by acyl-CoA dehydrogenase: BAU07_01630.
2-Chloromaleylacetate <=> 2-Maleylacetate. 2-Chloromaleylacetate + NADH <=> 2-Maleylacetate + NAD+ + Cl- (R05355, EC 1.3.1.32). Catalysed by maleylacetate reductase: BAU07_13495.
cis-2-Chloro-4-carboxymethylenebut-2-en-1,4-olide <=> 2-Chloromaleylacetate. cis-2-Chloro-4-carboxymethylenebut-2-en-1,4-olide + H2O <=> 2-Chloromaleylacetate (R05511, EC 3.1.1.45). Catalysed by carboxymethylenebutenolidase: BAU07_08865, BAU07_21910.
D-Galactarate <=> 5-Dehydro-4-deoxy-D-glucarate. D-Galactarate <=> 5-Dehydro-4-deoxy-D-glucarate + H2O (R05608, EC 4.2.1.42). Catalysed by galactarate dehydratase: BAU07_08530.
L-Allothreonine <=> Glycine. L-Allothreonine <=> Glycine + Acetaldehyde (R06171, EC 4.1.2.48). Catalysed by threonine aldolase: BAU07_18075.
(R,R)-Tartaric acid <=> 2-Hydroxy-3-oxosuccinate. (R,R)-Tartaric acid + NAD+ <=> 2-Hydroxy-3-oxosuccinate + NADH + H+ (R06180, EC 1.1.1.93). Catalysed by tartrate dehydrogenase/decarboxylase / D-malate dehydrogenase: BAU07_09395, BAU07_14015, BAU07_23995.
(R)-Lipoate <=> Lipoyl-AMP. ATP + (R)-Lipoate <=> Diphosphate + Lipoyl-AMP (R07770, EC 6.3.1.20). Catalysed by lipoate---protein ligase: BAU07_11560.
4-Fluorocatechol <=> 3-Fluoro-cis,cis-muconate. 4-Fluorocatechol + Oxygen <=> 3-Fluoro-cis,cis-muconate (R08115, EC 1.13.11.1). Catalysed by catechol 1,2-dioxygenase: BAU07_04270.
4-Fluoromuconolactone <=> 2-Maleylacetate. 4-Fluoromuconolactone + H2O <=> 2-Maleylacetate + Hydrofluoric acid (R08121, EC 3.1.1.45). Catalysed by carboxymethylenebutenolidase: BAU07_08865, BAU07_21910.
Linamarin <=> Acetone cyanohydrin. Linamarin + H2O <=> Acetone cyanohydrin + beta-D-Glucose (R10040, EC 3.2.1.21). Catalysed by beta-glucosidase: BAU07_17585.
Biotin sulfoxide <=> Biotin. Biotin sulfoxide + NADPH + H+ <=> Biotin + NADP+ + H2O (R10127, EC 1.-.-.-). Catalysed by biotin/methionine sulfoxide reductase: BAU07_06055, BAU07_13075, BAU07_13665.
Furfural <=> 2-Furoate. Furfural + H2O + Oxygen <=> 2-Furoate + Hydrogen peroxide (R10212). Catalysed by 5-(hydroxymethyl)furfural/furfural oxidase: BAU07_17215.
2-Furoate <=> 2-Furoyl-CoA. ATP + 2-Furoate + CoA <=> AMP + Diphosphate + 2-Furoyl-CoA (R02986, EC 6.2.1.31). Catalysed by 2-furoate---CoA ligase: BAU07_13305, BAU07_17235.
2-Furoyl-CoA <=> S-(5-Hydroxy-2-furoyl)-CoA. 2-Furoyl-CoA + Acceptor + H2O <=> S-(5-Hydroxy-2-furoyl)-CoA + Reduced acceptor (R02987, EC 1.3.99.8). Catalysed by 2-furoyl-CoA dehydrogenase large subunit: BAU07_13320, BAU07_17250; 2-furoyl-CoA dehydrogenase FAD binding subunit: BAU07_13315, BAU07_17245; 2-furoyl-CoA dehydrogenase 2Fe-2S iron sulfur subunit: BAU07_03945, BAU07_13310, BAU07_17240.
2-Oxoglutaryl-CoA <=> 2-Oxoglutarate. 2-Oxoglutaryl-CoA + H2O <=> 2-Oxoglutarate + CoA (R10210). Catalysed by 2-oxoglutaroyl-CoA hydrolase: BAU07_13300, BAU07_17220.
2-Dehydro-3-deoxy-L-fuconate <=> 2,4-Diketo-3-deoxy-L-fuconate. 2-Dehydro-3-deoxy-L-fuconate + NAD+ <=> 2,4-Diketo-3-deoxy-L-fuconate + NADH + H+ (R10690, EC 1.1.1.434). Catalysed by 2-dehydro-3-deoxy-L-fuconate 4-dehydrogenase: BAU07_02995.
Propane-1,2-diol <=> Hydroxyacetone. Propane-1,2-diol + NAD+ <=> Hydroxyacetone + NADH + H+ (R10717, EC 1.1.1.6). Catalysed by glycerol dehydrogenase: BAU07_10940.
L-Allothreonine <=> L-2-Amino-3-oxobutanoic acid. L-Allothreonine + NADP+ <=> L-2-Amino-3-oxobutanoic acid + NADPH + H+ (R10851, EC 1.1.1.381). Catalysed by 3-hydroxy acid dehydrogenase / malonic semialdehyde reductase: BAU07_18085.
(S)-2-Aminobutanoate <=> 2-Oxobutanoate. (S)-2-Aminobutanoate + 2-Oxoglutarate <=> 2-Oxobutanoate + L-Glutamate (R10991, EC 2.6.1.42). Catalysed by branched-chain amino acid aminotransferase: BAU07_20865.
(S)-2-Aminobutanoate <=> gamma-L-Glutamyl-L-2-aminobutyrate. ATP + L-Glutamate + (S)-2-Aminobutanoate <=> ADP + Orthophosphate + gamma-L-Glutamyl-L-2-aminobutyrate (R10993, EC 6.3.2.2). Catalysed by glutamate---cysteine ligase: BAU07_23350.
gamma-L-Glutamyl-L-2-aminobutyrate <=> Ophthalmate. ATP + gamma-L-Glutamyl-L-2-aminobutyrate + Glycine <=> ADP + Orthophosphate + Ophthalmate (R10994, EC 6.3.2.3). Catalysed by glutathione synthase: BAU07_16760.
(R)-Lipoate <=> Enzyme N6-(lipoyl)lysine. ATP + (R)-Lipoate + [Lipoyl-carrier protein]-L-lysine <=> Protein N6-(lipoyl)lysine + AMP + Diphosphate (R11143, EC 6.3.1.20). Catalysed by lipoate---protein ligase: BAU07_11560.
Oxamate <=> Oxalate. Oxamate + H2O <=> Oxalate + Ammonia (R11617, EC 3.5.1.126). Catalysed by oxamate amidohydrolase: BAU07_16300.
H. pylori KDO2-lipid IVA <=> Stearoyl-KDO2-lipid IVA. Octadecanoyl-[acyl-carrier protein] + H. pylori KDO2-lipid IVA <=> Stearoyl-KDO2-lipid IVA + Acyl-carrier protein (R12193, EC 2.3.1.-). Catalysed by Kdo2-lipid IVA lauroyltransferase/acyltransferase: BAU07_24650, BAU07_24655.
Acyl-[acyl-carrier protein] <=> Acyl phosphate. Acyl-[acyl-carrier protein] + Orthophosphate <=> Acyl phosphate + Acyl-carrier protein (R12240, EC 2.3.1.274). Catalysed by phosphate acyltransferase: BAU07_18260.
(R)-Lipoate <=> Lipoylprotein. ATP + (R)-Lipoate + Glycine cleavage system H <=> Lipoylprotein + AMP + Diphosphate (R12433, EC 6.3.1.20). Catalysed by lipoate---protein ligase: BAU07_11560.
Dihydrolipoate <=> Dihydrolipoyl-AMP. ATP + Dihydrolipoate <=> Dihydrolipoyl-AMP + Diphosphate (R12434). Catalysed by lipoate---protein ligase: BAU07_11560.
Daidzin <=> Daidzein. Daidzin + H2O <=> Daidzein + beta-D-Glucose (R13051, EC 3.2.1.21). Catalysed by beta-glucosidase: BAU07_17585.
Acyl-[acyl-carrier protein] + Malonyl-[acyl-carrier protein] <=> 3-Oxoacyl-[acyl-carrier protein] + CO2 + Acyl-carrier protein (R02768, EC 2.3.1.179, 2.3.1.41). Catalysed by 3-oxoacyl-[acyl-carrier-protein] synthase I: BAU07_16445; 3-oxoacyl-[acyl-carrier-protein] synthase II: BAU07_16460, BAU07_18235.

[Other genes on the map]
BAU07_00625: ubiquinol-cytochrome c reductase iron-sulfur subunit [K00411; EC 7.1.1.8]
BAU07_00620: cytochrome B [K00412]
BAU07_00615: cytochrome C [K00413]
BAU07_10030: aminotransferase [K00507; EC 1.14.19.1]
BAU07_23865: F0F1 ATP synthase subunit A [K02108]
BAU07_23855: F0F1 ATP synthase subunit B [K02109]
BAU07_23860: F0F1 ATP synthase subunit C [K02110]
BAU07_23845: F0F1 ATP synthase subunit alpha [K02111; EC 7.1.2.2, 7.2.2.1]
BAU07_23835: F0F1 ATP synthase subunit beta [K02112; EC 7.1.2.2, 7.2.2.1]
BAU07_23850: ATP synthase F1 subunit delta [K02113]
BAU07_23830: F0F1 ATP synthase subunit epsilon [K02114]
BAU07_23840: F0F1 ATP synthase subunit gamma [K02115]
BAU07_00845: cytochrome c oxidase subunit I [K02274; EC 7.1.1.9]
BAU07_19160: cytochrome c oxidase subunit I [K02274; EC 7.1.1.9]
BAU07_00840: cytochrome c oxidase subunit II [K02275; EC 7.1.1.9]
BAU07_10435: cytochrome C oxidase subunit II [K02275; EC 7.1.1.9]
BAU07_14285: hypothetical protein [K02275; EC 7.1.1.9]
BAU07_00855: MFS transporter [K02276; EC 7.1.1.9]
BAU07_07130: cytochrome o ubiquinol oxidase subunit III [K02299]
BAU07_07125: cytochrome o ubiquinol oxidase subunit IV [K02300]
BAU07_24835: lipopolysaccharide heptosyltransferase I [K02841; EC 2.4.99.23]
BAU07_09300: heptosyltransferase [K02843; EC 2.4.99.24]
BAU07_05955: cell division protein [K03587; EC 3.4.16.4]
BAU07_22850: monofunctional biosynthetic peptidoglycan transglycosylase [K03814; EC 2.4.99.28]
BAU07_15820: Vanillate O-demethylase oxidoreductase [K03863]
BAU07_02960: NADH dehydrogenase [K03885; EC 1.6.5.9]
BAU07_07165: NADH dehydrogenase [K03885; EC 1.6.5.9]
BAU07_12445: NADH dehydrogenase [K03885; EC 1.6.5.9]
BAU07_16505: penicillin-binding protein [K05366; EC 2.4.99.28, 3.4.16.4]
BAU07_25485: penicillin-binding protein [K05366; EC 2.4.99.28, 3.4.16.4]
BAU07_09885: penicillin-binding protein 1C [K05367; EC 2.4.99.28]
BAU07_17180: peptidase [K07258; EC 3.4.16.4]
BAU07_24775: peptidase [K07258; EC 3.4.16.4]
BAU07_21590: D-alanyl-D-alanine carboxypeptidase/D-alanyl-D-alanine-endopeptidase [K07259; EC 3.4.16.4, 3.4.21.-]
BAU07_01115: hypothetical protein [K08738]
BAU07_05860: cytochrome C [K08738]
BAU07_06585: hypothetical protein [K08738]
BAU07_19135: cytochrome C [K08738]
BAU07_10430: cytochrome ubiquinol oxidase subunit I [K15408; EC 7.1.1.9]
BAU07_07010: hydrolase [K29029; EC 5.3.2.2]
BAU07_16250: hypothetical protein [K29029; EC 5.3.2.2]
lldD (BAU07_01020): alpha-hydroxy-acid oxidizing enzyme [K29125; EC 1.1.5.15]
BAU07_01060: alpha-hydroxy-acid oxidizing enzyme [K29125; EC 1.1.5.15]
BAU07_01160: alpha-hydroxy-acid oxidizing enzyme [K29125; EC 1.1.5.15]
lldD (BAU07_14550): alpha-hydroxy-acid oxidizing enzyme [K29125; EC 1.1.5.15]
BAU07_17205: alpha-hydroxy-acid oxidizing enzyme [K29125; EC 1.1.5.15]

The pathway described above: Metabolic pathways - Bordetella flabilis
KEGG pathway bfz01100

[Modules complete in this genome]
Valine/isoleucine biosynthesis, pyruvate => valine / 2-oxobutanoate => isoleucine (M00019)
Serine biosynthesis, glycerate-3P => serine (M00020)
Shikimate pathway, phosphoenolpyruvate + erythrose-4P => chorismate (M00022)
Tryptophan biosynthesis, chorismate => tryptophan (M00023)
Phenylalanine biosynthesis, chorismate => phenylpyruvate => phenylalanine (M00024)
Tyrosine biosynthesis, chorismate => HPP => tyrosine (M00025)
Fumarate reductase, prokaryotes (M00150)
Histidine biosynthesis, PRPP => histidine (M00026)
Ornithine biosynthesis, glutamate => ornithine (M00028)
De novo purine biosynthesis, PRPP + glutamine => IMP (M00048)
Adenine ribonucleotide biosynthesis, IMP => ADP,ATP (M00049)
Guanine ribonucleotide biosynthesis, IMP => GDP,GTP (M00050)
Pyrimidine ribonucleotide biosynthesis, UMP => UDP/UTP,CDP/CTP (M00052)
Ectoine biosynthesis, aspartate => ectoine (M00033)
Deoxyribonucleotide biosynthesis, ADP/GDP/CDP/UDP => dATP/dGTP/dCTP/dUTP (M00053)
beta-Oxidation, acyl-CoA synthesis (M00086)
CMP-KDO biosynthesis, ribulose-5P => CMP-KDO (M00063)
ADP-LDmanHep biosynthesis, sedoheptulose-7P => ADP-LDmanHep (M00064)
Tyrosine degradation, tyrosine => homogentisate (M00044)
Histidine degradation, histidine => N-formiminoglutamate => glutamate (M00045)
NADH:quinone oxidoreductase, prokaryotes (M00144)
Succinate dehydrogenase, prokaryotes (M00149)
Citrate cycle, first carbon oxidation, oxaloacetate => 2-oxoglutarate (M00010)
Citrate cycle, second carbon oxidation, 2-oxoglutarate => oxaloacetate (M00011)
Glycolysis, core module involving three-carbon compounds (M00002)
Gluconeogenesis, oxaloacetate => fructose-6P (M00003)
Pentose phosphate pathway (Pentose phosphate cycle) (M00004)
PRPP biosynthesis, ribose-5P => PRPP (M00005)
Pentose phosphate pathway, oxidative phase, glucose-6P => ribulose-5P (M00006)
Ubiquinone biosynthesis, prokaryotes, chorismate (+ polyprenyl-PP) => ubiquinol (M00117)
Glutathione biosynthesis, glutamate => glutathione (M00118)
Pentose phosphate pathway, non-oxidative phase, fructose-6P => ribose-5P (M00007)
Citrate cycle (TCA cycle, Krebs cycle) (M00009)
Proline biosynthesis, glutamate => proline (M00015)
Lysine biosynthesis, succinyl-DAP pathway, aspartate => lysine (M00016)
Threonine biosynthesis, aspartate => homoserine => threonine (M00018)
Coenzyme A biosynthesis, pantothenate => CoA (M00120)
Heme biosynthesis, plants and bacteria, glutamate => heme (M00121)
Biotin biosynthesis, pimeloyl-ACP/CoA => biotin (M00123)
Cytochrome bc1 complex respiratory unit (M00151)
Cytochrome c oxidase, prokaryotes (M00155)
UDP-Glc biosynthesis, Glc => UDP-Glc (M00549)
Galactonate degradation, De Ley-Doudoroff pathway, galactonate => glycerate-3P (M00552)
Glycine cleavage system (M00621)
Cytochrome o ubiquinol oxidase (M00417)
Assimilatory nitrate reduction, nitrate => ammonia (M00531)
Nicotinate degradation, nicotinate => fumarate (M00622)
Isoleucine biosynthesis, threonine => 2-oxobutanoate => isoleucine (M00570)
F-type ATPase, prokaryotes and chloroplasts (M00157)
Leucine biosynthesis, 2-oxoisovalerate => 2-oxoisocaproate (M00432)
Fatty acid biosynthesis, initiation (M00082)
Fatty acid biosynthesis, elongation (M00083)
CAM (Crassulacean acid metabolism), dark (M00168)
Pyruvate oxidation, pyruvate => acetyl-CoA (M00307)
Phthalate degradation, phthalate => protocatechuate (M00623)
beta-Oxidation (M00087)
Phosphatidylcholine (PC) biosynthesis, PE => PC (M00091)
Phosphatidylethanolamine (PE) biosynthesis, PA => PS => PE (M00093)
Arginine biosynthesis, ornithine => arginine (M00844)
Siroheme biosynthesis, glutamyl-tRNA => siroheme (M00846)
dTDP-L-Rha biosynthesis, Glc-1P => dTDP-L-Rha (M00793)
Glycogen biosynthesis, glucose-1P => glycogen/starch (M00854)
Lipoic acid biosynthesis, plants and bacteria, octanoyl-ACP => dihydrolipoyl-E2/H (M00881)
Molybdenum cofactor biosynthesis, GTP => molybdenum cofactor (M00880)
Pyrimidine deoxyribonucleotide biosynthesis, UDP => dTTP (M00938)
Proline degradation, proline => glutamate (M00970)
UDP-GlcNAc biosynthesis, prokaryotes, Fru-6P => UDP-GlcNAc (M00909)
Adenine ribonucleotide degradation, AMP => Urate (M00958)
UDP-MurNAc biosynthesis, Fru-6P => UDP-MurNAc (M00995)
GDP-L-Fuc biosynthesis, GDP-Man => GDP-L-Fuc (M01016)
UDP-GalNAcA biosynthesis, UDP-GlcNAc => UDP-GalNAcA (M01036)
PreQ1 biosynthesis, GTP => 7-Aminomethyl-7-deazaguanine (M00988)
UDP-MurNAc biosynthesis, anhMurNAc => UDP-MurNAc (M00996)
UDP-Galf biosynthesis, UDP-Glc => UDP-Galf (M01004)
Methylcitrate cycle (M00982)
GDP-Man biosynthesis, Fru-6P => GDP-Man (M01000)
